Path2Models BMID000000140735: Tetracycline biosynthesis
Organism: Alicyclobacillus acidocaldarius subsp. acidocaldarius (strain ATCC 27009 / DSM 446 / 104-1A)
1 reaction and 5 genes.
The model assigns no subsystems; reactions are grouped by the KEGG pathway of their KEGG reaction, so a group may be only a fragment of its pathway. Arrows are two-way because the pipeline did not curate directions.

reaction | equation | compartment | EC | gene rule | PMID
Acetyl-CoA:carbon-dioxide ligase (ADP-forming) | H(+) + malonyl-CoA(5-) + ADP + phosphate <-> acetyl-CoA(4-) + ATP + bicarbonate | intracellular | 6.4.1.2 | Aaci_1784 or Aaci_1785 or Aaci_2054 or Aaci_2353 or Aaci_2354 | -

Genes: Aaci_1784, Aaci_1785, Aaci_2054, Aaci_2353, Aaci_2354